One subsystem of Lactobacillus plantarum strain Nizo3893 (Tjmoutinho/Lactobacillus), a genome-scale metabolic model of Lactiplantibacillus plantarum: 49 reactions and 40 genes.
The model file names no subsystems; reactions are grouped by the subsystem or pathway that their identifiers have in BiGG, VMH, KEGG or MetaCyc, so a group may be only a fragment of its pathway.

1. ATP phosphohydrolase (protein-secreting), EC 3.6.1.15, 3.6.1.3, 3.6.1.5
   H2O + ATP => ADP + Phosphate + H+  (cytosol)
   Genes: 1590_._224_._peg_._543 or 1590_._224_._peg_._867

2. ATP:adenylylsulfate 3'-phosphotransferase, EC 2.7.1.25
   ATP + APS <=> ADP + 3-phosphoadenylylsulfate + H+  (cytosol)
   Genes: 1590_._224_._peg_._2301

3. guanosine-3',5'-bis(diphosphate) 3'-diphosphohydrolase, EC 3.1.7.2
   H2O + Guanosine 3',5'-bis(diphosphate) => PPi + GDP  (cytosol)
   Genes: 1590_._224_._peg_._54

4. ATP:AMP phosphotransferase, EC 2.7.4.3
   ATP + AMP + H+ <=> 2 ADP  (cytosol)
   Genes: 1590_._224_._peg_._1625

5. 2'-Deoxyguanosine 5'-triphosphate:oxydized-thioredoxin 2'-oxidoreductase, EC 1.17.4.2
   GTP + trdrd => H2O + dGTP + trdox  (cytosol)
   Genes: 1590_._224_._peg_._3221

6. ATP:dGDP phosphotransferase, EC 2.7.4.6
   ATP + dGDP <=> ADP + dGTP  (cytosol)
   Genes: 1590_._224_._peg_._2042

7. ATP:deoxyguanosine 5'-phosphotransferase, EC 2.7.1.113
   ATP + Deoxyguanosine <=> ADP + H+ + dGMP  (cytosol)
   Genes: ((1590_._224_._peg_._1660 or 1590_._224_._peg_._983) and (1590_._224_._peg_._1660 or 1590_._224_._peg_._983)) or (1590_._224_._peg_._1660 or 1590_._224_._peg_._983)

8. ATP:(d)GMP phosphotransferase, EC 2.7.4.12, 2.7.4.8
   ATP + H+ + dGMP <=> ADP + dGDP  (cytosol)
   Genes: 1590_._224_._peg_._1257 or 1590_._224_._peg_._1257

9. Adenosine ribohydrolase, EC 3.2.2.1, 3.2.2.7, 3.2.2.8
   H2O + Adenosine <=> D-Ribose + Adenine  (cytosol)
   Genes: 1590_._224_._peg_._821

10. Xanthosine ribohydrolase, EC 3.2.2.1, 3.2.2.8
   H2O + Xanthosine <=> D-Ribose + XAN  (cytosol)
   Genes: 1590_._224_._peg_._821

11. Inosine ribohydrolase, EC 3.2.2.1, 3.2.2.2, 3.2.2.8
   H2O + Inosine <=> D-Ribose + HYXN  (cytosol)
   Genes: 1590_._224_._peg_._821

12. Guanosine ribohydrolase, EC 3.2.2.1, 3.2.2.8
   H2O + Guanosine <=> D-Ribose + Guanine  (cytosol)
   Genes: 1590_._224_._peg_._821

13. GMP:diphosphate 5-phospho-alpha-D-ribosyltransferase, EC 2.4.2.22, 2.4.2.7, 2.4.2.8
   PRPP + Guanine => PPi + H+ + GMP  (cytosol)
   Genes: 1590_._224_._peg_._462

14. inosine-5'-phosphate:NADP+ oxidoreductase (aminating), EC 1.6.6.8, 1.7.1.7
   NADPH + 2 H+ + GMP => NADP + NH3 + IMP  (cytosol)
   Genes: 1590_._224_._peg_._3362

15. IMP:L-aspartate ligase (GDP-forming), EC 6.3.4.4
   GTP + L-Aspartate + IMP => Phosphate + GDP + 2 H+ + Adenylosuccinate  (cytosol)
   Genes: 1590_._224_._peg_._3361

16. N6-(1,2-dicarboxyethyl)AMP AMP-lyase (fumarate-forming), EC 4.3.2.2
   Adenylosuccinate <=> AMP + Fumarate  (cytosol)
   Genes: 1590_._224_._peg_._3360 or 1590_._224_._peg_._3360

17. 1-(5'-Phosphoribosyl)-5-amino-4-(N-succinocarboxamide)-imidazole AMP-lyase, EC 4.3.2.2
   SAICAR <=> H+ + Fumarate + AICAR  (cytosol)
   Genes: 1590_._224_._peg_._3360 or 1590_._224_._peg_._3360

18. 10-Formyltetrahydrofolate:5'-phosphoribosyl-5-amino-4-imidazolecarboxamide formyltransferase, EC 2.1.2.3
   10-Formyltetrahydrofolate + AICAR <=> Tetrahydrofolate + FAICAR  (cytosol)
   Genes: 1590_._224_._peg_._3043 and 1590_._224_._peg_._3043

19. 10-Formyltetrahydrofolate:5'-phosphoribosylglycinamide formyltransferase, EC 2.1.2.2
   10-Formyltetrahydrofolate + GAR <=> H+ + Tetrahydrofolate + N-Formyl-GAR  (cytosol)
   Genes: 1590_._224_._peg_._3042 or 1590_._224_._peg_._3042

20. 5'-Phosphoribosylformylglycinamide:L-glutamine amido-ligase (ADP-forming), EC 6.3.5.3
   H2O + ATP + L-Glutamine + N-Formyl-GAR => ADP + Phosphate + L-Glutamate + H+ + 5'-Phosphoribosylformylglycinamidine  (cytosol)
   Genes: 1590_._224_._peg_._3037 and 1590_._224_._peg_._3038 and 1590_._224_._peg_._3039

21. 2-(Formamido)-N1-(5-phosphoribosyl)acetamidine cyclo-ligase (ADP-forming), EC 6.3.3.1
   ATP + 5'-Phosphoribosylformylglycinamidine <=> ADP + Phosphate + H+ + AIR  (cytosol)
   Genes: 1590_._224_._peg_._3041 or 1590_._224_._peg_._3041

22. IMP 1,2-hydrolase (decyclizing), EC 2.1.2.3, 3.5.4.10
   H2O + IMP <=> FAICAR  (cytosol)
   Genes: 1590_._224_._peg_._3043 and 1590_._224_._peg_._3043

23. IMP:NAD+ oxidoreductase, EC 1.1.1.205
   H2O + NAD + IMP <=> NADH + H+ + XMP  (cytosol)
   Genes: 1590_._224_._peg_._3303

24. ATP:GMP phosphotransferase, EC 2.7.4.8
   ATP + H+ + GMP <=> ADP + GDP  (cytosol)
   Genes: 1590_._224_._peg_._1257 or 1590_._224_._peg_._1257

25. Guanine aminohydrolase, EC 3.5.4.3
   H2O + H+ + Guanine => NH3 + XAN  (cytosol)
   Genes: 1590_._224_._peg_._3406

26. XMP:pyrophosphate phosphoribosyltransferase, EC 2.4.2.22, 2.4.2.8
   PRPP + XAN => PPi + H+ + XMP  (cytosol)
   Genes: 1590_._224_._peg_._462 or 1590_._224_._peg_._309

27. IMP:diphosphate phospho-D-ribosyltransferase, EC 2.4.2.8
   PRPP + HYXN => PPi + H+ + IMP  (cytosol)
   Genes: 1590_._224_._peg_._462

28. Adenine aminohydrolase, EC 3.5.4.2
   H2O + H+ + Adenine => NH3 + HYXN  (cytosol)
   Genes: 1590_._224_._peg_._1597

29. AMP:diphosphate phospho-D-ribosyltransferase, EC 2.4.2.7, 2.4.2.8
   PRPP + Adenine => PPi + AMP + H+  (cytosol)
   Genes: 1590_._224_._peg_._125 or 1590_._224_._peg_._946

30. 5-phosphoribosylamine:diphosphate phospho-alpha-D-ribosyltransferase (glutamate-amidating), EC 2.4.2.14
   H2O + L-Glutamine + PRPP => PPi + L-Glutamate + H+ + 5-Phosphoribosylamine  (cytosol)
   Genes: 1590_._224_._peg_._3040 or 1590_._224_._peg_._1294

31. 5-Phospho-D-ribosylamine:glycine ligase (ADP-forming), EC 6.3.4.13
   ATP + Glycine + 5-Phosphoribosylamine => ADP + Phosphate + H+ + GAR  (cytosol)
   Genes: 1590_._224_._peg_._3044

32. ATP:GDP phosphotransferase, EC 2.7.4.6
   ATP + GDP <=> ADP + GTP  (cytosol)
   Genes: 1590_._224_._peg_._2042

33. 1-(5-Phosphoribosyl)-5-amino-4-carboxyimidazole:L-aspartate ligase (ADP-forming), EC 6.3.2.6
   ATP + L-Aspartate + 5'-Phosphoribosyl-4-carboxy-5-aminoimidazole => ADP + Phosphate + H+ + SAICAR  (cytosol)
   Genes: 1590_._224_._peg_._3036 or 1590_._224_._peg_._3041

34. ATP:IDP phosphotransferase, EC 2.7.4.6
   ATP + IDP <=> ADP + ITP  (cytosol)
   Genes: 1590_._224_._peg_._2042

35. ADPribose ribophosphohydrolase, EC 3.6.1.-, 3.6.1.13, 3.6.1.21
   H2O + ADPribose => AMP + 2 H+ + ribose-5-phosphate  (cytosol)
   Genes: 1590_._224_._peg_._210

36. ATP:deoxyadenosine 5'-phosphotransferase, EC 2.7.1.76
   ATP + Deoxyadenosine <=> ADP + H+ + dAMP  (cytosol)
   Genes: (1590_._224_._peg_._1660 or 1590_._224_._peg_._983) and (1590_._224_._peg_._1660 or 1590_._224_._peg_._983)

37. ATP:dAMP phosphotransferase, EC 2.7.4.11, 2.7.4.3
   ATP + H+ + dAMP <=> ADP + dADP  (cytosol)
   Genes: 1590_._224_._peg_._1625

38. ATP:dADP phosphotransferase, EC 2.7.4.6
   ATP + dADP <=> ADP + dATP  (cytosol)
   Genes: 1590_._224_._peg_._2042

39. 2'-Deoxyadenosine 5'-diphosphate:oxidized-thioredoxin 2'-oxidoreductase, EC 1.17.4.1
   ADP + trdrd => H2O + dADP + trdox  (cytosol)
   Genes: 1590_._224_._peg_._3080 and 1590_._224_._peg_._712 and 1590_._224_._peg_._713

40. ATP:GTP 3'-diphosphotransferase, EC 2.7.6.5
   ATP + GTP <=> AMP + 2 H+ + Guanosine 5'-triphosphate,3'-diphosphate  (cytosol)
   Genes: 1590_._224_._peg_._54 or (1590_._224_._peg_._2107 or 1590_._224_._peg_._243)

41. 2',3'-Cyclic AMP 3'-nucleotidohydrolase, EC 3.1.4.16
   H2O + 2',3'-Cyclic AMP => H+ + 3'-AMP  (cytosol)
   Genes: 1590_._224_._peg_._1489

42. 2',3'-Cyclic GMP 3'-nucleotidohydrolase, EC 3.1.4.16
   H2O + 2',3'-Cyclic GMP => H+ + Gp  (cytosol)
   Genes: 1590_._224_._peg_._1489

43. ATP:adenosine 5'-phosphotransferase, EC 2.7.1.20, 2.7.1.74
   ATP + Adenosine <=> ADP + AMP + H+  (cytosol)
   Genes: 1590_._224_._peg_._2411

44. 2'-Deoxyguanosine 5'-diphosphate:oxidized-thioredoxin 2'-oxidoreductase, EC 1.17.4.1
   GDP + trdrd => H2O + dGDP + trdox  (cytosol)
   Genes: 1590_._224_._peg_._3080 and 1590_._224_._peg_._712 and 1590_._224_._peg_._713

45. 5-Hydroxyisourate amidohydrolase, EC 3.5.2.17
   H2O + 5-Hydroxyisourate => H+ + 5-Hydroxy-2-oxo-4-ureido-2,5-dihydro-1H-imidazole-5-carboxylate  (cytosol)
   Genes: 1590_._224_._peg_._3056

46. rxn04457
   5-Hydroxy-2-oxo-4-ureido-2,5-dihydro-1H-imidazole-5-carboxylate => CO2 + (R)-Allantoin  (cytosol)

47. Deoxyadenosine aminohydrolase, EC 3.5.4.4
   H2O + H+ + Deoxyadenosine => NH3 + Deoxyinosine  (cytosol)
   Genes: 1590_._224_._peg_._3406

48. Adenosine aminohydrolase, EC 3.5.4.4
   H2O + H+ + Adenosine => NH3 + Inosine  (cytosol)
   Genes: 1590_._224_._peg_._3406

49. 2'-Deoxyadenosine 5'-triphosphate:oxydized-thioredoxin 2'-oxidoreductase, EC 1.17.4.2
   ATP + trdrd => H2O + dATP + trdox  (cytosol)
   Genes: 1590_._224_._peg_._3221

Genes: 1590_._224_._peg_._462, 1590_._224_._peg_._543, 1590_._224_._peg_._867, 1590_._224_._peg_._3360, 1590_._224_._peg_._2301, 1590_._224_._peg_._54, 1590_._224_._peg_._3362, 1590_._224_._peg_._1625, 1590_._224_._peg_._1597, 1590_._224_._peg_._3221, 1590_._224_._peg_._1660, 1590_._224_._peg_._983, 1590_._224_._peg_._821, 1590_._224_._peg_._125, 1590_._224_._peg_._946, 1590_._224_._peg_._3040, 1590_._224_._peg_._1294, 1590_._224_._peg_._2042, 1590_._224_._peg_._3361, 1590_._224_._peg_._1257, 1590_._224_._peg_._3036, 1590_._224_._peg_._3041, 1590_._224_._peg_._309, 1590_._224_._peg_._3043, 1590_._224_._peg_._210, 1590_._224_._peg_._3044, 1590_._224_._peg_._3080, 1590_._224_._peg_._712, 1590_._224_._peg_._713, 1590_._224_._peg_._2107, 1590_._224_._peg_._243, 1590_._224_._peg_._1489, 1590_._224_._peg_._3303, 1590_._224_._peg_._3037, 1590_._224_._peg_._3038, 1590_._224_._peg_._3039, 1590_._224_._peg_._2411, 1590_._224_._peg_._3056, 1590_._224_._peg_._3406, 1590_._224_._peg_._3042

Subsystem: Purine metabolism